Lactobacillus crispatus strain UMNLC24 (Tjmoutinho/Lactobacillus): Reactions with no subsystem (part 1 of 2)
Organism: Lactobacillus crispatus
251 reactions and 180 genes.

- H2O + N-Acyl-L-aspartate <=> L-Aspartate + Carboxylic acid in the cytosol. N-Acyl-L-aspartate amidohydrolase (EC 3.5.1.15), encoded by 47770__SBML_DOTWSBML_DOT__peg_._199.
- H2O + gly-asp-L <=> Glycine + L-Aspartate in the cytosol. aminopeptidase (EC 3.4.13.18), encoded by 47770__SBML_DOTWSBML_DOT__peg_._943 or 47770__SBML_DOTWSBML_DOT__peg_._549.
- H2O + Gly-Phe <=> Glycine + L-Phenylalanine in the cytosol. Gly-Phe aminopeptidase (EC 3.4.11.2), encoded by 47770__SBML_DOTWSBML_DOT__peg_._943 or 47770__SBML_DOTWSBML_DOT__peg_._549.
- H2O + L-alanylglycine <=> Glycine + L-Alanine in the cytosol. aminopeptidase (EC 3.4.13.18), encoded by 47770__SBML_DOTWSBML_DOT__peg_._943 or 47770__SBML_DOTWSBML_DOT__peg_._549.
- H2O + Gly-Tyr <=> Glycine + L-Tyrosine in the cytosol. Gly-Try aminopeptidase (EC 3.4.11.2), encoded by 47770__SBML_DOTWSBML_DOT__peg_._943 or 47770__SBML_DOTWSBML_DOT__peg_._549.
- H2O + Gly-Gln <=> Glycine + L-Glutamine in the cytosol. aminopeptidase (EC 3.4.13.18), encoded by 47770__SBML_DOTWSBML_DOT__peg_._943 or 47770__SBML_DOTWSBML_DOT__peg_._549.
- H2O + Gly-Cys <=> Glycine + L-Cysteine in the cytosol. Gly-Cys aminopeptidase (EC 3.4.11.2), encoded by 47770__SBML_DOTWSBML_DOT__peg_._943 or 47770__SBML_DOTWSBML_DOT__peg_._549.
- H2O + gly-glu-L <=> L-Glutamate + Glycine in the cytosol. methionyl aminopeptidase, encoded by 47770__SBML_DOTWSBML_DOT__peg_._943 or 47770__SBML_DOTWSBML_DOT__peg_._549.
- ATP + L-Glutamate + 10-Formyltetrahydrofolate => ADP + Phosphate + H+ + 10-Formyl-THF-L-glutamate in the cytosol. 10-Formyltetrahydrofolate:L-glutamate ligase (ADP-forming) (EC 6.3.2.12, 6.3.2.17), encoded by 47770__SBML_DOTWSBML_DOT__peg_._1042 and 47770__SBML_DOTWSBML_DOT__peg_._1042.
- H2O + ala-L-glu-L <=> L-Glutamate + L-Alanine in the cytosol. methionyl aminopeptidase, encoded by 47770__SBML_DOTWSBML_DOT__peg_._943 or 47770__SBML_DOTWSBML_DOT__peg_._549.
- 2-Oxoglutarate + 4-Hydroxy-L-glutamate <=> L-Glutamate + 4-Hydroxy-2-oxoglutarate in the cytosol. 4-Hydroxy-L-glutamate:2-oxoglutarate aminotransferase (EC 2.6.1.23), encoded by 47770__SBML_DOTWSBML_DOT__peg_._819.
- ATP + L-Glutamate + H+ <=> ADP + L-Glutamyl 1-phosphate in the cytosol. ATP:L-glutamate 1-phosphotransferase (EC 2.7.2.13), encoded by 47770__SBML_DOTWSBML_DOT__peg_._859.
- 41.2914 ATP + 0.00793966 NAD + 0.00793966 NADP + 0.00793966 CoA + 0.00793966 FAD + 0.00793966 Pyridoxal phosphate + 0.00793966 S-Adenosyl-L-methionine + 0.261005 L-Glutamate + 0.00793966 Heme + 0.00793966 Mn2+ + 0.409331 Glycine + 0.00793966 Zn2+ + 0.267561 L-Alanine + 0.0424026 GTP + 0.323695 L-Lysine + 0.148326 L-Aspartate + 0.00793966 GSH + 0.00793966 Sulfate + 0.193398 L-Arginine + 0.0261242 CTP + 0.261005 L-Glutamine + 0.216753 L-Serine + 0.00793966 TPP + 0.00793966 Cu2+ + 0.113498 L-Methionine + 0.0282247 UTP + 0.00793966 Ca2+ + 0.0544956 L-Tryptophan + 0.176189 L-Phenylalanine + 41.257 H+ + 0.11104 L-Tyrosine + 0.056954 L-Cysteine + 0.00793966 Tetrahydrofolate + 0.00793966 Cl- + 0.34746 L-Leucine + 0.0169755 dATP + 0.00793966 Putrescine + 0.0819482 L-Histidine + 0.161028 L-Proline + 0.148326 L-Asparagine + 0.00793966 Co2+ + 0.307716 L-Valine + 0.186842 L-Threonine + 0.00793966 Calomide + 0.00793966 10-Formyltetrahydrofolate + 0.00793966 K+ + 0.00793966 Riboflavin + 0.0099015 dGTP + 0.00793966 Mg + 0.00793966 Spermidine + 0.270429 L-Isoleucine + 0.00793966 5-Methyltetrahydrofolate + 0.0099015 dCTP + 0.0169755 TTP + 0.00793966 Siroheme + 0.00180606 Bactoprenyl diphosphate + 0.00793966 Fe2+ + 0.00793966 fe3 + 0.00180606 tcam + 0.00793966 ACP + 0.00793966 2-Demethylmenaquinone 8 + 0.00793966 Menaquinone 8 + 0.00858713 phosphatidylethanolamine dioctadecanoyl + 0.00858713 Phosphatidylglycerol dioctadecanoyl + 0.00793966 Ubiquinone-8 + 0.00180606 Peptidoglycan polymer (n subunits) + 0.00180606 glycerol teichoic acid (n=45), linked, unsubstituted + 0.00180606 glycerol teichoic acid (n=45), linked, D-ala substituted + 0.00180606 glycerol teichoic acid (n=45), linked, glucose substituted + 0.00858713 Diisoheptadecanoylphosphatidylethanolamine + 0.00858713 Dianteisoheptadecanoylphosphatidylethanolamine + 0.00858713 Diisoheptadecanoylphosphatidylglycerol + 0.00858713 Dianteisoheptadecanoylphosphatidylglycerol + 0.00180606 Stearoyllipoteichoic acid (n=24), linked, unsubstituted + 0.00180606 Isoheptadecanoyllipoteichoic acid (n=24), linked, unsubstituted + 0.00180606 Anteisoheptadecanoyllipoteichoic acid (n=24), linked, unsubstituted + 0.00180606 Stearoyllipoteichoic acid (n=24), linked, glucose substituted + 0.00180606 Isoheptadecanoyllipoteichoic acid (n=24), linked, glucose substituted + 0.00180606 Anteisoheptadecanoyllipoteichoic acid (n=24), linked, glucose substituted + 0.00180606 Stearoyllipoteichoic acid (n=24), linked, N-acetyl-D-glucosamine + 0.00180606 Isoheptadecanoyllipoteichoic acid (n=24), linked, N-acetyl-D-glucosamine + 0.00180606 Anteisoheptadecanoyllipoteichoic acid (n=24), linked, N-acetyl-D-glucosamine + 0.00180606 Stearoyllipoteichoic acid (n=24), linked, D-alanine substituted + 0.00180606 Isoheptadecanoyllipoteichoic acid (n=24), linked, D-alanine substituted + 0.00180606 Anteisoheptadecanoyllipoteichoic acid (n=24), linked, D-alanine substituted + 0.00858713 Stearoylcardiolipin (B. subtilis) + 0.00858713 Isoheptadecanoylcardiolipin (B. subtilis) + 0.00858713 Anteisoheptadecanoylcardiolipin (B. subtilis) + Protein biosynthesis + DNA replication + RNA transcription => 45.354 H2O + 41.257 ADP + 41.2491 Phosphate + 0.1849 PPi + 0.00793966 Dimethylbenzimidazole + 0.00793966 Cobinamide + Biomass + 0.00793966 apo-ACP + 0.00722423 Peptidoglycan polymer (n-1 subunits) in the cytosol. GramPositiveBiomass auto biomass, no gene assigned.
- Undecaprenyl-diphospho-N-acetylmuramoyl--N-acetylglucosamine-L-ala-D-glu-meso-2-6-diaminopimeloyl-D-ala-D-ala + Peptidoglycan polymer (n-1 subunits) <=> Bactoprenyl diphosphate + Peptidoglycan polymer (n subunits) in the cytosol. Peptidoglycan subunit synthesis, encoded by 47770__SBML_DOTWSBML_DOT__peg_._212 or 47770__SBML_DOTWSBML_DOT__peg_._456.
- Prenol-45n teichoic acid + Peptidoglycan polymer (n-1 subunits) => H+ + Undecaprenylphosphate + glycerol teichoic acid (n=45), linked, unsubstituted in the cytosol. Teichoic acid (unsubstituted) export (EC 3.6.3.40), no gene assigned.
- Prenol-45n teichoic acid-glucose substituted + Peptidoglycan polymer (n-1 subunits) => H+ + Undecaprenylphosphate + glycerol teichoic acid (n=45), linked, glucose substituted in the cytosol. Teichoic acid (glucose substituted) export (EC 3.6.3.40), no gene assigned.
- Prenol-45n teichoic acid-alanine substituted + Peptidoglycan polymer (n-1 subunits) => H+ + Undecaprenylphosphate + glycerol teichoic acid (n=45), linked, D-ala substituted in the cytosol. Teichoic acid (D-alanine substituted) export (EC 3.6.3.40), no gene assigned.
- H2O + ala-L-Thr-L <=> L-Alanine + L-Threonine in the cytosol. methionyl aminopeptidase, encoded by 47770__SBML_DOTWSBML_DOT__peg_._943 or 47770__SBML_DOTWSBML_DOT__peg_._549.
- H2O + Ala-Gln <=> L-Alanine + L-Glutamine in the cytosol. aminopeptidase (EC 3.4.13.18), encoded by 47770__SBML_DOTWSBML_DOT__peg_._943 or 47770__SBML_DOTWSBML_DOT__peg_._549.
- H2O + ala-L-asp-L <=> L-Alanine + L-Aspartate in the cytosol. aminopeptidase (EC 3.4.13.18), encoded by 47770__SBML_DOTWSBML_DOT__peg_._943 or 47770__SBML_DOTWSBML_DOT__peg_._549.
- H2O + Ala-His <=> L-Alanine + L-Histidine in the cytosol. aminopeptidase (EC 3.4.13.18), encoded by 47770__SBML_DOTWSBML_DOT__peg_._943 or 47770__SBML_DOTWSBML_DOT__peg_._549.
- H2O + H+ + met-L-ala-L <=> L-Alanine + L-Methionine in the cytosol. methionyl aminopeptidase, encoded by 47770__SBML_DOTWSBML_DOT__peg_._943 or 47770__SBML_DOTWSBML_DOT__peg_._549.
- H2O + Gly-Met <=> Glycine + L-Methionine in the cytosol. aminopeptidase (EC 3.4.13.18), encoded by 47770__SBML_DOTWSBML_DOT__peg_._943 or 47770__SBML_DOTWSBML_DOT__peg_._549.
- H2O + Gly-Leu <=> Glycine + L-Leucine in the cytosol. Gly-Leu aminopeptidase (EC 3.4.11.2), encoded by 47770__SBML_DOTWSBML_DOT__peg_._943 or 47770__SBML_DOTWSBML_DOT__peg_._549.
- H2O + Glycodeoxycholate <=> Glycine + Deoxycholate in the cytosol. Glycodeoxycholate amidohydrolase (EC 3.5.1.24), encoded by 47770__SBML_DOTWSBML_DOT__peg_._714.
- H2O + gly-asn-L <=> Glycine + L-Asparagine in the cytosol. methionyl aminopeptidase, encoded by 47770__SBML_DOTWSBML_DOT__peg_._943 or 47770__SBML_DOTWSBML_DOT__peg_._549.
- H2O + Taurodeoxycholate <=> Taurine + Deoxycholate in the cytosol. Taurodeoxycholate amidohydrolase (EC 3.5.1.24), encoded by 47770__SBML_DOTWSBML_DOT__peg_._714.
- ATP + L-Tyrosine + L-Cysteine + 1-deoxy-D-xylulose5-phosphate => H2O + CO2 + PPi + AMP + L-Alanine + 2 H+ + 4-Methyl-5--2-phosphoethyl-thiazole + 4-Hydroxy-benzylalcohol in the cytosol. thiazole phosphate synthesis, encoded by 47770__SBML_DOTWSBML_DOT__peg_._1015.
- H2O + O-Acylcarnitine <=> Carboxylic acid + H+ + Carnitine in the cytosol. O-Acylcarnitine acylhydrolase (EC 3.1.1.28), encoded by 47770__SBML_DOTWSBML_DOT__peg_._1645 or 47770__SBML_DOTWSBML_DOT__peg_._908.
- H2O + Amide <=> NH3 + Carboxylic acid in the cytosol. rxn07056 (EC 3.5.1.1, 3.5.1.12, 3.5.1.19), encoded by 47770__SBML_DOTWSBML_DOT__peg_._1462.
- 24 CDPglycerol + Diglucosyl-1,2 diisohexadecanoylglycerol <=> 24 CMP + 24 H+ + Isohexadecanoyllipoteichoic acid (n=24), linked, unsubstituted in the cytosol. isohexadecanoyl-lipoteichoic acid synthesis (n=24), linked, unsubstituted (EC 2.7.8.12), encoded by 47770__SBML_DOTWSBML_DOT__peg_._718.
- 24 ATP + 24 D-Alanine + Isohexadecanoyllipoteichoic acid (n=24), linked, unsubstituted => 24 PPi + 24 AMP + 48 H+ + Isohexadecanoyllipoteichoic acid (n=24), linked, D-alanine substituted in the cytosol. isohexadecanoyl-lipoteichoic acid synthesis (n=24), unlinked, D-alanine substituted, encoded by 47770__SBML_DOTWSBML_DOT__peg_._338.
- 24 UDP-glucose + Isohexadecanoyllipoteichoic acid (n=24), linked, unsubstituted <=> 24 UDP + Isohexadecanoyllipoteichoic acid (n=24), linked, glucose substituted in the cytosol. isohexadecanoyl-lipoteichoic acid synthesis (n=24), linked, glucose substituted (EC 2.4.1.52), encoded by 47770__SBML_DOTWSBML_DOT__peg_._722.
- => DNA replication in the cytosol. DNA replication, encoded by (47770__SBML_DOTWSBML_DOT__peg_._113 or 47770__SBML_DOTWSBML_DOT__peg_._1708) and (47770__SBML_DOTWSBML_DOT__peg_._1335 or 47770__SBML_DOTWSBML_DOT__peg_._1722) and 47770__SBML_DOTWSBML_DOT__peg_._1715 and 47770__SBML_DOTWSBML_DOT__peg_._1716 and 47770__SBML_DOTWSBML_DOT__peg_._192 and 47770__SBML_DOTWSBML_DOT__peg_._193 and 47770__SBML_DOTWSBML_DOT__peg_._1979 and 47770__SBML_DOTWSBML_DOT__peg_._2040 and 47770__SBML_DOTWSBML_DOT__peg_._383 and 47770__SBML_DOTWSBML_DOT__peg_._386 and 47770__SBML_DOTWSBML_DOT__peg_._387 and 47770__SBML_DOTWSBML_DOT__peg_._390 and 47770__SBML_DOTWSBML_DOT__peg_._391 and 47770__SBML_DOTWSBML_DOT__peg_._513 and 47770__SBML_DOTWSBML_DOT__peg_._536 and 47770__SBML_DOTWSBML_DOT__peg_._634 and 47770__SBML_DOTWSBML_DOT__peg_._642 and 47770__SBML_DOTWSBML_DOT__peg_._713 and 47770__SBML_DOTWSBML_DOT__peg_._995.
- ATP + H+ + ribose-5-phosphate <=> ADP + Ribose 1,5-bisphosphate in the cytosol. ATP:D-ribose-5-phosphate 1-phosphotransferase (EC 2.7.1.18), encoded by 47770__SBML_DOTWSBML_DOT__peg_._808.
- CTP + 1,2-diisohexadecanoyl-sn-glycerol 3-phosphate <=> PPi + H+ + CDP-1,2-diisohexadecanoylglycerol in the cytosol. isohexadecanoyl-phosphatidate cytidylyltransferase (EC 2.7.7.41), encoded by 47770__SBML_DOTWSBML_DOT__peg_._1119.
- Glycerol-3-phosphate + CDP-1,2-diisohexadecanoylglycerol <=> CMP + Diisohexadecanoylphosphatidylglycerophosphate in the cytosol. isohexadecanoyl-CDPdiacylglycerol:sn-glycerol-3-phosphate 3-phosphatidyltransferase (EC 2.7.8.5), encoded by 47770__SBML_DOTWSBML_DOT__peg_._898.
- CMP-N-acetylneuraminate + GT1a <=> CMP + H+ + GQ1 in the cytosol. rxn03463 (EC 2.4.99.8), encoded by 47770__SBML_DOTWSBML_DOT__peg_._542.
- Neu5Ac + GT1b <=> H2O + GQ1 in the cytosol. Acylneuraminyl hydrolase (EC 3.2.1.18), encoded by 47770__SBML_DOTWSBML_DOT__peg_._1470 or 47770__SBML_DOTWSBML_DOT__peg_._79.
- H2O + LACT <=> D-Glucose + Galactose in the cytosol. Lactose galactohydrolase (EC 3.2.1.108, 3.2.1.23), encoded by 47770__SBML_DOTWSBML_DOT__peg_._1514 or 47770__SBML_DOTWSBML_DOT__peg_._1517 or 47770__SBML_DOTWSBML_DOT__peg_._1513 or 47770__SBML_DOTWSBML_DOT__peg_._1517.
- H2O + Maltopentaose <=> D-Glucose + Maltotetraose in the cytosol. Maltodextrin glucosidase (maltopentaose), encoded by 47770__SBML_DOTWSBML_DOT__peg_._2078.
- H2O + Maltohexaose <=> D-Glucose + Maltopentaose in the cytosol. Maltodextrin glucosidase (maltohexaose), encoded by 47770__SBML_DOTWSBML_DOT__peg_._2078.
- H2O + Maltotetraose <=> D-Glucose + Amylotriose in the cytosol. Maltodextrin glucosidase (maltotetraose), encoded by 47770__SBML_DOTWSBML_DOT__peg_._2078.
- D-Glucose <=> D-Fructose in the cytosol. D-glucose aldose-ketose-isomerase (EC 5.3.1.5), encoded by 47770__SBML_DOTWSBML_DOT__peg_._812.
- ATP + D-Fructose <=> ADP + H+ + D-fructose-6-phosphate in the cytosol. ATP:D-fructose 6-phosphotransferase (EC 2.7.1.1, 2.7.1.4), encoded by 47770__SBML_DOTWSBML_DOT__peg_._376.
- ITP + D-fructose-6-phosphate <=> H+ + IDP + D-fructose-1,6-bisphosphate in the cytosol. ITP:D-fructose-6-phosphate 1-phosphotransferase (EC 2.7.1.11), encoded by 47770__SBML_DOTWSBML_DOT__peg_._368 or 47770__SBML_DOTWSBML_DOT__peg_._369.
- UTP + D-fructose-6-phosphate <=> UDP + H+ + D-fructose-1,6-bisphosphate in the cytosol. UTP:D-fructose-6-phosphate 1-phosphotransferase (EC 2.7.1.11), encoded by 47770__SBML_DOTWSBML_DOT__peg_._368 or 47770__SBML_DOTWSBML_DOT__peg_._369.
- ADP + D-fructose-6-phosphate <=> AMP + 2 H+ + D-fructose-1,6-bisphosphate in the cytosol. ADP:D-fructose-6-phosphate 1-phosphotransferase (EC 2.7.1.146), encoded by 47770__SBML_DOTWSBML_DOT__peg_._1366.
- CTP + D-fructose-6-phosphate <=> H+ + CDP + D-fructose-1,6-bisphosphate in the cytosol. CTP:D-fructose-6-phosphate 1-phosphotransferase (EC 2.7.1.11), encoded by 47770__SBML_DOTWSBML_DOT__peg_._368 or 47770__SBML_DOTWSBML_DOT__peg_._369.
- NAD + D-mannitol-1-phosphate <=> NADH + H+ + D-fructose-6-phosphate in the cytosol. D-Mannitol-1-phosphate:NAD+ 5-oxidoreductase (EC 1.1.1.17), encoded by 47770__SBML_DOTWSBML_DOT__peg_._772 or 47770__SBML_DOTWSBML_DOT__peg_._772.
- D-mannose-6-phosphate <=> D-fructose-6-phosphate in the cytosol. D-mannose-6-phosphate aldose-ketose-isomerase (EC 5.3.1.8), encoded by 47770__SBML_DOTWSBML_DOT__peg_._818.
- D-glucose-6-phosphate <=> D-fructose-6-phosphate in the cytosol. D-glucose-6-phosphate aldose-ketose-isomerase (EC 5.3.1.9), encoded by 47770__SBML_DOTWSBML_DOT__peg_._812.
- H2O + Maltoheptaose <=> D-Glucose + Maltohexaose in the cytosol. Maltodextrin glucosidase (maltoheptaose), encoded by 47770__SBML_DOTWSBML_DOT__peg_._2078.
- H2O + alpha-Methyl-D-glucoside <=> D-Glucose + Methanol in the cytosol. beta-glucosidase (methyl-alpha-D-glucoside) (EC 3.2.1.21), encoded by 47770__SBML_DOTWSBML_DOT__peg_._1470 or 47770__SBML_DOTWSBML_DOT__peg_._79.
- H2O + beta-Methylglucoside <=> D-Glucose + Methanol in the cytosol. beta-glucosidase (EC 3.2.1.21), encoded by 47770__SBML_DOTWSBML_DOT__peg_._1470 or 47770__SBML_DOTWSBML_DOT__peg_._79.
- H2O + GA1 <=> Galactose + GA2 in the cytosol. Gal-beta1->3GalNAc-beta1->4Gal-beta1->4Glc-beta1->1'Cer galactohydrolase (EC 3.2.1.23), encoded by 47770__SBML_DOTWSBML_DOT__peg_._1517.
- H2O + GM2 <=> Neu5Ac + GA2 in the cytosol. rxn06752 (EC 3.2.1.18), encoded by 47770__SBML_DOTWSBML_DOT__peg_._1470 or 47770__SBML_DOTWSBML_DOT__peg_._79.
- Neu5Ac + LacCer <=> H2O + GM3 in the cytosol. rxn06394 (EC 3.2.1.18), encoded by 47770__SBML_DOTWSBML_DOT__peg_._1470 or 47770__SBML_DOTWSBML_DOT__peg_._79.
- H2O + GT1b <=> Neu5Ac + GD1b in the cytosol. rxn03467 (EC 3.2.1.18), encoded by 47770__SBML_DOTWSBML_DOT__peg_._1470 or 47770__SBML_DOTWSBML_DOT__peg_._79.
- Neu5Ac + GM1 <=> H2O + GD1a in the cytosol. rxn06760 (EC 3.2.1.18), encoded by 47770__SBML_DOTWSBML_DOT__peg_._1470 or 47770__SBML_DOTWSBML_DOT__peg_._79.
- CMP-N-acetylneuraminate + GD1a <=> CMP + H+ + GT1b in the cytosol. rxn03185 (EC 2.4.99.8), encoded by 47770__SBML_DOTWSBML_DOT__peg_._542.
- CMP-N-acetylneuraminate + GM1 <=> CMP + H+ + GD1b in the cytosol. rxn06759 (EC 2.4.99.8), encoded by 47770__SBML_DOTWSBML_DOT__peg_._542.
- ATP + Nucleoside phosphate <=> ADP + NDP in the cytosol. ATP:nucleoside-phosphate phosphotransferase (EC 2.7.4.4), encoded by 47770__SBML_DOTWSBML_DOT__peg_._538.
- CTP + 1,2-ditetradec-7-enoyl-sn-glycerol 3-phosphate <=> PPi + H+ + CDP-1,2-ditetradec-7-enoylglycerol in the cytosol. CDP-diacylglycerol synthetase (n-C14:1) (EC 2.7.7.41), encoded by 47770__SBML_DOTWSBML_DOT__peg_._1119.
- Glycerol-3-phosphate + CDP-1,2-ditetradec-7-enoylglycerol <=> CMP + Phosphatidylglycerophosphate ditetradec-7-enoyl in the cytosol. Phosphatidylglycerol synthase (n-C14:1) (EC 2.7.8.5), encoded by 47770__SBML_DOTWSBML_DOT__peg_._898.
- H2O + Glycerophosphoglycerol <=> H+ + Glycerol-3-phosphate + Glycerol in the cytosol. Glycerophosphodiester phosphodiesterase (Glycerophosphoglycerol) (EC 3.1.4.46), encoded by 47770__SBML_DOTWSBML_DOT__peg_._306 or 47770__SBML_DOTWSBML_DOT__peg_._686 or 47770__SBML_DOTWSBML_DOT__peg_._745.
- Glycerol-3-phosphate + CDP-1,2-diisopentadecanoylglycerol <=> CMP + Diisopentadecanoylphosphatidylglycerophosphate in the cytosol. isopentadecanoyl-CDPdiacylglycerol:sn-glycerol-3-phosphate 3-phosphatidyltransferase (EC 2.7.8.5), encoded by 47770__SBML_DOTWSBML_DOT__peg_._898.
- Glycerol-3-phosphate + CDP-1,2-dianteisopentadecanoylglycerol <=> CMP + Dianteisopentadecanoylphosphatidylglycerophosphate in the cytosol. anteisopentadecanoyl-CDPdiacylglycerol:sn-glycerol-3-phosphate 3-phosphatidyltransferase (EC 2.7.8.5), encoded by 47770__SBML_DOTWSBML_DOT__peg_._898.
- Glycerol-3-phosphate + CDP-1,2-dihexadecanoylglycerol <=> CMP + Phosphatidylglycerophosphate dihexadecanoyl in the cytosol. Phosphatidylglycerol synthase (n-C16:0) (EC 2.7.8.5), encoded by 47770__SBML_DOTWSBML_DOT__peg_._898.
- Glycerol-3-phosphate + CDP-1,2-dioctadec-11-enoylglycerol <=> CMP + Phosphatidylglycerophosphate dioctadec-11-enoyl in the cytosol. Phosphatidylglycerol synthase (n-C18:1) (EC 2.7.8.5), encoded by 47770__SBML_DOTWSBML_DOT__peg_._898.
- Glycerol-3-phosphate + CDP-1,2-dioctadecanoylglycerol <=> CMP + Phosphatidylglycerophosphate dioctadecanoyl in the cytosol. Phosphatidylglycerol synthase (n-C18:0) (EC 2.7.8.5), encoded by 47770__SBML_DOTWSBML_DOT__peg_._898.
- Glycerol-3-phosphate + CDP-1,2-dianteisoheptadecanoylglycerol <=> CMP + Dianteisoheptadecanoylphosphatidylglycerophosphate in the cytosol. anteisoheptadecanoyl-CDPdiacylglycerol:sn-glycerol-3-phosphate 3-phosphatidyltransferase (EC 2.7.8.5), encoded by 47770__SBML_DOTWSBML_DOT__peg_._898.
- H2O + Dianteisoheptadecanoylphosphatidylglycerophosphate => Phosphate + H+ + Dianteisoheptadecanoylphosphatidylglycerol in the cytosol. anteisoheptadecanoyl-Phosphatidylglycerophosphate phosphohydrolase (EC 3.1.3.27), no gene assigned.
- 2 Dianteisoheptadecanoylphosphatidylglycerol => Glycerol + Anteisoheptadecanoylcardiolipin (B. subtilis) in the cytosol. anteisoheptadecanoyl-cardiolipin synthase, no gene assigned.
- Glycerol-3-phosphate + CDP-1,2-ditetradecanoylglycerol <=> CMP + Phosphatidylglycerophosphate ditetradecanoyl in the cytosol. Phosphatidylglycerol synthase (n-C14:0) (EC 2.7.8.5), encoded by 47770__SBML_DOTWSBML_DOT__peg_._898.
- Glycerol-3-phosphate + CDP-1,2-diisoheptadecanoylglycerol <=> CMP + Diisoheptadecanoylphosphatidylglycerophosphate in the cytosol. isoheptadecanoyl-CDPdiacylglycerol:sn-glycerol-3-phosphate 3-phosphatidyltransferase (EC 2.7.8.5), encoded by 47770__SBML_DOTWSBML_DOT__peg_._898.
- H2O + Diisoheptadecanoylphosphatidylglycerophosphate => Phosphate + H+ + Diisoheptadecanoylphosphatidylglycerol in the cytosol. isoheptadecanoyl-Phosphatidylglycerophosphate phosphohydrolase (EC 3.1.3.27), no gene assigned.
- 2 Diisoheptadecanoylphosphatidylglycerol => Glycerol + Isoheptadecanoylcardiolipin (B. subtilis) in the cytosol. isoheptadecanoyl-cardiolipin synthase, no gene assigned.
- Glycerol-3-phosphate + CDP-1,2-diisotetradecanoylglycerol <=> CMP + Diisotetradecanoylphosphatidylglycerophosphate in the cytosol. isotetradecanoyl-CDPdiacylglycerol:sn-glycerol-3-phosphate 3-phosphatidyltransferase (EC 2.7.8.5), encoded by 47770__SBML_DOTWSBML_DOT__peg_._898.
- Glycerol-3-phosphate + CDP-1,2-didodecanoylglycerol <=> CMP + Phosphatidylglycerophosphate didodecanoyl in the cytosol. Phosphatidylglycerol synthase (n-C12:0) (EC 2.7.8.5), encoded by 47770__SBML_DOTWSBML_DOT__peg_._898.
- Glycerol-3-phosphate + CDP-1,2-dihexadec-9-enoylglycerol <=> CMP + Phosphatidylglycerophosphate dihexadec-9-enoyl in the cytosol. Phosphatidylglycerol synthase (n-C16:1) (EC 2.7.8.5), encoded by 47770__SBML_DOTWSBML_DOT__peg_._898.
- H+ + Glycerol-3-phosphate + ocdca => H2O + 1-octadecanoyl-sn-glycerol 3-phosphate in the cytosol. Lysophospholipase L1 (2-acylglycerophosphotidate, n-C18:0) (periplasm) (EC 3.1.1.5), no gene assigned.
- 2 H+ + ocdca + 1-octadecanoyl-sn-glycerol 3-phosphate => H2O + 1,2-dioctadecanoyl-sn-glycerol 3-phosphate in the cytosol. Phospholipase A2 (phosphatidate, n-C18:0) (periplasm) (EC 3.1.1.4), no gene assigned.
- CTP + 1,2-dioctadecanoyl-sn-glycerol 3-phosphate <=> PPi + H+ + CDP-1,2-dioctadecanoylglycerol in the cytosol. CDP-diacylglycerol synthetase (n-C18:0) (EC 2.7.7.41), encoded by 47770__SBML_DOTWSBML_DOT__peg_._1119.
- H2O + 1,2-dioctadecanoyl-sn-glycerol 3-phosphate => Phosphate + H+ + 1,2-Diacyl-sn-glycerol dioctadecanoyl in the cytosol. Phosphatidate phosphatase (n-C18:0) (EC 3.1.3.4), no gene assigned.
- UDP-glucose + 1,2-Diacyl-sn-glycerol dioctadecanoyl => UDP + Monoglucosyl-1,2 distearoylglycerol in the cytosol. stearoyl-UDP-glucosyltransferase (monoglucosyl), no gene assigned.
- UDP-glucose + Monoglucosyl-1,2 distearoylglycerol => UDP + Diglucosyl-1,2 distearoylglycerol in the cytosol. stearoyl-UDP-glucosyltransferase (diglucosyl), no gene assigned.
- 24 CDPglycerol + Diglucosyl-1,2 distearoylglycerol <=> 24 CMP + 24 H+ + Stearoyllipoteichoic acid (n=24), linked, unsubstituted in the cytosol. stearoyl-lipoteichoic acid synthesis (n=24), linked, unsubstituted (EC 2.7.8.12), encoded by 47770__SBML_DOTWSBML_DOT__peg_._718.
- 24 UDP-glucose + Stearoyllipoteichoic acid (n=24), linked, unsubstituted <=> 24 UDP + Stearoyllipoteichoic acid (n=24), linked, glucose substituted in the cytosol. stearoyl-lipoteichoic acid synthesis (n=24), linked, glucose substituted (EC 2.4.1.52), encoded by 47770__SBML_DOTWSBML_DOT__peg_._722.
- 24 ATP + 24 D-Alanine + Stearoyllipoteichoic acid (n=24), linked, unsubstituted => 24 PPi + 24 AMP + 48 H+ + Stearoyllipoteichoic acid (n=24), linked, D-alanine substituted in the cytosol. stearoyl-lipoteichoic acid synthesis (n=24), unlinked, D-alanine substituted, encoded by 47770__SBML_DOTWSBML_DOT__peg_._338.
- 24 UDP-N-acetylglucosamine + Stearoyllipoteichoic acid (n=24), linked, unsubstituted => 24 UDP + Stearoyllipoteichoic acid (n=24), linked, N-acetyl-D-glucosamine in the cytosol. stearoyl-lipoteichoic acid synthesis (n=24), linked, N-acetylglucosamine substituted (EC 2.7.8.-), no gene assigned.
- Glycerol-3-phosphate + fa11coa => CoA + 1-isoheptadecanoyl-sn-glycerol 3-phosphate in the cytosol. isoheptadecanoyl-glycerol-3-phosphate O-acyltransferase (EC 2.3.1.15), no gene assigned.
- fa11coa + 1-isoheptadecanoyl-sn-glycerol 3-phosphate => CoA + H+ + 1,2-diisoheptadecanoyl-sn-glycerol 3-phosphate in the cytosol. isoheptadecanoyl-1-acylglycerol-3-phosphate O-acyltransferase (EC 2.3.1.51), no gene assigned.
- CTP + 1,2-diisoheptadecanoyl-sn-glycerol 3-phosphate <=> PPi + H+ + CDP-1,2-diisoheptadecanoylglycerol in the cytosol. isoheptadecanoyl-phosphatidate cytidylyltransferase (EC 2.7.7.41), encoded by 47770__SBML_DOTWSBML_DOT__peg_._1119.
- L-Serine + CDP-1,2-diisoheptadecanoylglycerol => CMP + 2 H+ + Diisoheptadecanoylphosphatidylserine in the cytosol. isoheptadecanoyl-CDPdiacylglycerol-serine O-phosphatidyltransferase (EC 2.7.8.8), no gene assigned.
- 2 H+ + Diisoheptadecanoylphosphatidylserine => CO2 + Diisoheptadecanoylphosphatidylethanolamine in the cytosol. isoheptadecanoyl-phosphatidylserine decarboxylase (EC 4.1.1.65), no gene assigned.
- H2O + 1,2-diisoheptadecanoyl-sn-glycerol 3-phosphate => Phosphate + H+ + 1,2-Diisoheptadecanoyl-sn-glycerol in the cytosol. isoheptadecanoyl-phosphatidic acid phosphatase (EC 3.1.3.4), no gene assigned.
- UDP-glucose + 1,2-Diisoheptadecanoyl-sn-glycerol => UDP + Monoglucosyl-1,2 diisoheptadecanoylglycerol in the cytosol. isoheptadecanoyl-UDP-glucosyltransferase (monoglucosyl), no gene assigned.
- UDP-glucose + Monoglucosyl-1,2 diisoheptadecanoylglycerol => UDP + Diglucosyl-1,2 diisoheptadecanoylglycerol in the cytosol. isoheptadecanoyl-UDP-glucosyltransferase (diglucosyl), no gene assigned.
- 24 CDPglycerol + Diglucosyl-1,2 diisoheptadecanoylglycerol <=> 24 CMP + 24 H+ + Isoheptadecanoyllipoteichoic acid (n=24), linked, unsubstituted in the cytosol. isoheptadecanoyl-lipoteichoic acid synthesis (n=24), linked, unsubstituted (EC 2.7.8.12), encoded by 47770__SBML_DOTWSBML_DOT__peg_._718.
- 24 UDP-glucose + Isoheptadecanoyllipoteichoic acid (n=24), linked, unsubstituted <=> 24 UDP + Isoheptadecanoyllipoteichoic acid (n=24), linked, glucose substituted in the cytosol. isoheptadecanoyl-lipoteichoic acid synthesis (n=24), linked, glucose substituted (EC 2.4.1.52), encoded by 47770__SBML_DOTWSBML_DOT__peg_._722.
- 24 ATP + 24 D-Alanine + Isoheptadecanoyllipoteichoic acid (n=24), linked, unsubstituted => 24 PPi + 24 AMP + 48 H+ + Isoheptadecanoyllipoteichoic acid (n=24), linked, D-alanine substituted in the cytosol. isoheptadecanoyl-lipoteichoic acid synthesis (n=24), unlinked, D-alanine substituted, encoded by 47770__SBML_DOTWSBML_DOT__peg_._338.
- 24 UDP-N-acetylglucosamine + Isoheptadecanoyllipoteichoic acid (n=24), linked, unsubstituted => 24 UDP + Isoheptadecanoyllipoteichoic acid (n=24), linked, N-acetyl-D-glucosamine in the cytosol. isoheptadecanoyl-lipoteichoic acid synthesis (n=24), linked, N-acetylglucosamine substituted (EC 2.7.8.-), no gene assigned.
- Glycerol-3-phosphate + fa12coa => CoA + 1-anteisoheptadecanoyl-sn-glycerol 3-phosphate in the cytosol. anteisoheptadecanoyl-glycerol-3-phosphate O-acyltransferase (EC 2.3.1.15), no gene assigned.
- fa12coa + 1-anteisoheptadecanoyl-sn-glycerol 3-phosphate => CoA + H+ + 1,2-dianteisoheptadecanoyl-sn-glycerol 3-phosphate in the cytosol. anteisoheptadecanoyl-1-acylglycerol-3-phosphate O-acyltransferase (EC 2.3.1.51), no gene assigned.
- CTP + 1,2-dianteisoheptadecanoyl-sn-glycerol 3-phosphate <=> PPi + H+ + CDP-1,2-dianteisoheptadecanoylglycerol in the cytosol. anteisoheptadecanoyl-phosphatidate cytidylyltransferase (EC 2.7.7.41), encoded by 47770__SBML_DOTWSBML_DOT__peg_._1119.
- L-Serine + CDP-1,2-dianteisoheptadecanoylglycerol => CMP + 2 H+ + Dianteisoheptadecanoylphosphatidylserine in the cytosol. anteisoheptadecanoyl-CDPdiacylglycerol-serine O-phosphatidyltransferase (EC 2.7.8.8), no gene assigned.
- 2 H+ + Dianteisoheptadecanoylphosphatidylserine => CO2 + Dianteisoheptadecanoylphosphatidylethanolamine in the cytosol. anteisoheptadecanoyl-phosphatidylserine decarboxylase (EC 4.1.1.65), no gene assigned.
- H2O + 1,2-dianteisoheptadecanoyl-sn-glycerol 3-phosphate => Phosphate + H+ + 1,2-Dianteisoheptadecanoyl-sn-glycerol in the cytosol. anteisoheptadecanoyl-phosphatidic acid phosphatase (EC 3.1.3.4), no gene assigned.
- UDP-glucose + 1,2-Dianteisoheptadecanoyl-sn-glycerol => UDP + Monoglucosyl-1,2 dianteisoheptadecanoylglycerol in the cytosol. anteisoheptadecanoyl-UDP-glucosyltransferase (monoglucosyl), no gene assigned.
- UDP-glucose + Monoglucosyl-1,2 dianteisoheptadecanoylglycerol => UDP + Diglucosyl-1,2 dianteisoheptadecanoylglycerol in the cytosol. anteisoheptadecanoyl-UDP-glucosyltransferase (diglucosyl), no gene assigned.
- 24 CDPglycerol + Diglucosyl-1,2 dianteisoheptadecanoylglycerol <=> 24 CMP + 24 H+ + Anteisoheptadecanoyllipoteichoic acid (n=24), linked, unsubstituted in the cytosol. anteisoheptadecanoyl-lipoteichoic acid synthesis (n=24), linked, unsubstituted (EC 2.7.8.12), encoded by 47770__SBML_DOTWSBML_DOT__peg_._718.
- 24 UDP-glucose + Anteisoheptadecanoyllipoteichoic acid (n=24), linked, unsubstituted <=> 24 UDP + Anteisoheptadecanoyllipoteichoic acid (n=24), linked, glucose substituted in the cytosol. anteisoheptadecanoyl-lipoteichoic acid synthesis (n=24), linked, glucose substituted (EC 2.4.1.52), encoded by 47770__SBML_DOTWSBML_DOT__peg_._722.
- 24 ATP + 24 D-Alanine + Anteisoheptadecanoyllipoteichoic acid (n=24), linked, unsubstituted => 24 PPi + 24 AMP + 48 H+ + Anteisoheptadecanoyllipoteichoic acid (n=24), linked, D-alanine substituted in the cytosol. anteisoheptadecanoyl-lipoteichoic acid synthesis (n=24), unlinked, D-alanine substituted, encoded by 47770__SBML_DOTWSBML_DOT__peg_._338.
- 24 UDP-N-acetylglucosamine + Anteisoheptadecanoyllipoteichoic acid (n=24), linked, unsubstituted => 24 UDP + Anteisoheptadecanoyllipoteichoic acid (n=24), linked, N-acetyl-D-glucosamine in the cytosol. anteisoheptadecanoyl-lipoteichoic acid synthesis (n=24), linked, N-acetylglucosamine substituted (EC 2.7.8.-), no gene assigned.
- NADH + H+ + Menaquinone 8 => NAD + Menaquinol 8 in the cytosol. NADH dehydrogenase (menaquinone-8 & 0 protons) (EC 1.6.5.3), encoded by 47770__SBML_DOTWSBML_DOT__peg_._418.
- NADH + H+ + 2-Demethylmenaquinone 8 => NAD + 2-Demethylmenaquinol 8 in the cytosol. quinone reductase (EC 1.6.5.2, 1.6.5.3), encoded by 47770__SBML_DOTWSBML_DOT__peg_._418.
- NAD + (R)-Mandelate <=> NADH + H+ + Benzoylformate in the cytosol. rxn02687 (EC 1.1.1.379, 1.2.1.-), encoded by 47770__SBML_DOTWSBML_DOT__peg_._1487.
- ATP + Volemulose <=> ADP + Sedoheptulose 1-phosphate in the cytosol. ATP:sedoheptulose 1-phosphotransferase (EC 2.7.1.3), encoded by 47770__SBML_DOTWSBML_DOT__peg_._1225.
- NADH + 2 H+ + Riboflavin <=> NAD + Reduced riboflavin in the cytosol. reduced-riboflavin:NAD+ oxidoreductase (EC 1.5.1.30, 1.5.1.41), encoded by 47770__SBML_DOTWSBML_DOT__peg_._545.
- NAD + TTP <=> NADP + H+ + dTDP in the cytosol. NAD kinase (dTTP) (EC 2.7.1.23), encoded by 47770__SBML_DOTWSBML_DOT__peg_._912.
- H2O + gly-pro-L => Glycine + L-Proline in the cytosol. methionyl aminopeptidase, encoded by 47770__SBML_DOTWSBML_DOT__peg_._943 or 47770__SBML_DOTWSBML_DOT__peg_._549.
- CTP + 1,2-diisotetradecanoyl-sn-glycerol 3-phosphate <=> PPi + H+ + CDP-1,2-diisotetradecanoylglycerol in the cytosol. isotetradecanoyl-phosphatidate cytidylyltransferase (EC 2.7.7.41), encoded by 47770__SBML_DOTWSBML_DOT__peg_._1119.
- L-Lactate + Ubiquinone-8 => Pyruvate + Ubiquinol-8 in the cytosol. lactate oxidation (EC 1.1.2.3), encoded by 47770__SBML_DOTWSBML_DOT__peg_._1182 or 47770__SBML_DOTWSBML_DOT__peg_._1290 or 47770__SBML_DOTWSBML_DOT__peg_._1594 or 47770__SBML_DOTWSBML_DOT__peg_._1752.
- H2O + H+ + Biuret <=> CO2 + NH3 + Urea in the cytosol. Biuret amidohydrolase (EC 3.5.1.84), encoded by 47770__SBML_DOTWSBML_DOT__peg_._1004 or 47770__SBML_DOTWSBML_DOT__peg_._2114.